Model Exported from COBRA Toolbox (emilpaulitz/PCM): MetaCyc:pyrimidine deoxyribonucleotides de novo biosynthesis II
Organism: Arabidopsis thaliana
10 reactions and 3 genes.

reaction | equation | compartment | EC | gene rule | PMID
ATP:dTDP phosphotransferase | Adenosine 5-triphosphate + H+, proton + dTDP + 0.0486281 prot_O49203 => Adenosine 5-diphosphate + dTTP | chloroplast | 2.7.4.6 | NDPK3 | -
ATP:dTDP phosphotransferase (reversible) | Adenosine 5-diphosphate + dTTP + 0.00342846 prot_O49203 => Adenosine 5-triphosphate + H+, proton + dTDP | chloroplast | 2.7.4.6 | NDPK3 | -
ATP:dTDP phosphotransferase | Adenosine 5-triphosphate + H+, proton + dTDP + 0.0487018 prot_Q8LAH8 => Adenosine 5-diphosphate + dTTP | chloroplast | 2.7.4.6 | AT4G23900 | -
ATP:dTDP phosphotransferase (reversible) | Adenosine 5-diphosphate + dTTP + 0.00343365 prot_Q8LAH8 => Adenosine 5-triphosphate + H+, proton + dTDP | chloroplast | 2.7.4.6 | AT4G23900 | -
ATP:dTDP phosphotransferase | Adenosine 5-triphosphate + H+, proton + dTDP + 0.0482804 prot_O64903 => Adenosine 5-diphosphate + dTTP | chloroplast | 2.7.4.6 | NDPK2 | -
ATP:dTDP phosphotransferase (reversible) | Adenosine 5-diphosphate + dTTP + 0.00340394 prot_O64903 => Adenosine 5-triphosphate + H+, proton + dTDP | chloroplast | 2.7.4.6 | NDPK2 | -
ATP:dTMP phosphotransferase | Adenosine 5-triphosphate + H+, proton + dTMP + 0.306794 prot_standard => Adenosine 5-diphosphate + dTDP | chloroplast | 2.7.4.12, 2.7.4.9 | - | -
dUTP nucleotidohydrolase | H2O, water + H+, proton + dUTP + 0.306794 prot_standard => Diphosphate, Pyrophosphate + dUMP | chloroplast | 3.6.1.23 | - | -
UTP:formate 2'-oxidoreductase | Formate + Uridine triphosphate + H+, proton + 0.306794 prot_standard => H2O, water + dUTP + CO2, carbon dioxide | chloroplast | 1.1.98.6 | - | -
dCTP aminohydrolase | H2O, water + dCTP + 0.306794 prot_standard => 3 H+, proton + dUTP + Ammonia | chloroplast | 3.5.4.13 | - | -

Genes: NDPK3, AT4G23900, NDPK2